YT_bin_6_pep (JianfengLiu1/Biohydrogen_GEMs_iMeta): Threonine and Lysine Metabolism
Organism: an organism or community that the file does not name
8 reactions and 7 genes.
The model file names no subsystems; reactions are grouped by the subsystem or pathway that their identifiers have in BiGG, VMH, KEGG or MetaCyc, so a group may be only a fragment of its pathway.

1. Aspartate kinase, EC 2.7.2.4
   L-Aspartate + ATP ⇌ 4-Phospho-L-aspartate + ADP  (cytosol)
   Genes: YT_bin_6_GM001207

2. Aspartate-semialdehyde dehydrogenase, EC 1.2.1.11
   L-Aspartate 4-semialdehyde + NADP+ + Phosphate ⇌ 4-Phospho-L-aspartate + H+ + NADPH  (cytosol)
   Genes: YT_bin_6_GM001132

3. Diaminopimelate epimerase, EC 5.1.1.7
   LL-2,6-Diaminoheptanedioate ⇌ Meso-2,6-Diaminoheptanedioate  (cytosol)

4. Diaminopimelate decarboxylase, EC 4.1.1.20
   Meso-2,6-Diaminoheptanedioate + H+ → CO2 + L-Lysine  (cytosol)
   Genes: YT_bin_6_GM000996

5. Homoserine dehydrogenase (NADPH), EC 1.1.1.3
   L-Homoserine + NADP+ ⇌ L-Aspartate 4-semialdehyde + H+ + NADPH  (cytosol)
   Genes: YT_bin_6_GM000262

6. Dihydrodipicolinate synthase
   L-Aspartate 4-semialdehyde + Pyruvate → 2,3-Dihydrodipicolinate + 2 H2O + H+  (cytosol)
   Genes: YT_bin_6_GM000823

7. Dihydrodipicolinate reductase (NADPH), EC 1.3.1.26
   2,3-Dihydrodipicolinate + H+ + NADPH → NADP+ + 2,3,4,5-Tetrahydrodipicolinate  (cytosol)
   Genes: YT_bin_6_GM000822

8. Threonine synthase, EC 4.2.3.1
   H2O + O-Phospho-L-homoserine → Phosphate + L-Threonine  (cytosol)
   Genes: YT_bin_6_GM001309

Genes: YT_bin_6_GM001132, YT_bin_6_GM001207, YT_bin_6_GM000996, YT_bin_6_GM000822, YT_bin_6_GM000823, YT_bin_6_GM000262, YT_bin_6_GM001309